Pyrimidine metabolism in an organism or community that the file does not name
Subsystem of S83_minglc_871_04-11-2021 (andreas-wagner-uzh/community-assembly-2022), a genome-scale metabolic model of an organism or community that the file does not name. It holds 11 reactions.
The model file names no subsystems; reactions are grouped by the subsystem or pathway that their identifiers have in BiGG, VMH, KEGG or MetaCyc, so a group may be only a fragment of its pathway.

1. dCMP aminohydrolase (R01663)
   H2O + dcmp → NH3 + dump  (cytosol)

2. 5,10-methylenetetrahydrofolate,FADH2:dUMP C-methyltransferase (R06613)
   5-10-Methylenetetrahydrofolate + dump + fadh2 → FAD + Tetrahydrofolate + dtmp  (cytosol)

3. 5,6-Dihydrothymine:NADP+ oxidoreductase (R01415)
   NADP + Dihydrothymine ⇌ NADPH + H+ + thym  (cytosol)

4. 5,6-Dihydrothymine:NAD+ oxidoreductase (R01414)
   NAD + Dihydrothymine ⇌ NADH + H+ + thym  (cytosol)

5. 5,6-Dihydrouracil:NADP+ oxidoreductase (R00978)
   NADP + 56dura ⇌ NADPH + H+ + ura  (cytosol)

6. (S)-Dihydroorotate:oxygen oxidoreductase (R01867)
   O2 + dhor-S ⇌ H2O2 + orot  (cytosol)

7. Cytidine aminohydrolase (R01878)
   H2O + cytd → NH3 + uri  (cytosol)

8. dCTP:uridine 5'-phosphotransferase (R02327)
   uri + dCTP → ump + dcdp  (cytosol)

9. dUTP nucleotidohydrolase (R02330)
   H2O + dutp → Phosphate + dudp  (cytosol)

10. dTTP nucleotidohydrolase (R02095)
   H2O + TTP → Phosphate + dTDP  (cytosol)

11. dTDP diphosphohydrolase (R02092)
   H2O + dTDP → Phosphate + dtmp  (cytosol)